# Nitrogen metabolism - Kosakonia sp. CCTCC M2018092
KEGG pathway kot00910
Organism: Kosakonia sp. CCTCC M2018092 (Prokaryotes > Bacteria > Enterobacteria > Kosakonia)
Derived from the reference map by orthology, which does not show that the pathway is active here.
Class: Metabolism > Energy metabolism

The biological process of the nitrogen cycle is a complex interplay among different microorganisms catalyzing different reactions, where nitrogen is found in various oxidation states ranging from +5 in nitrate to -3 in ammonia. The core nitrogen cycle involves four reduction pathways and two oxidation pathways. Nitrogen fixation is the process of reducing atmospheric molecular nitrogen to ammonia, a biologically useful reduced form incorporated into amino acids and other vital compounds. The ability of fixing atmospheric nitrogen by the nitrogenase enzyme complex is present in restricted prokaryotes (diazotrophs). The other reduction pathways are assimilatory nitrate reduction and dissimilatory nitrate reduction both for conversion to ammonia, and denitrification. Denitrification is a respiration in which nitrate or nitrite is reduced as a terminal electron acceptor under low oxygen or anoxic conditions, producing gaseous nitrogen compounds (N2, NO and N2O) to the atmosphere. The two oxidation pathways are nitrification and anaerobic ammonium oxidation (anammox). Nitrification is the oxidation of ammonia (NH3) with oxygen into nitrite followed by the oxidation of nitrite into nitrate. The first step is performed by ammonia-oxidizing microorganisms (e.g., Nitrosomonas and Nitrosococcus) and the second step by nitrite-oxidizing microorganisms (e.g., Nitrobacter). Anammox is a biochemical process of oxidizing ammonium (NH4+) into dinitrogen gas (N2) using nitrite as an electron acceptor. It occurs in the anammoxosome, a membrane bound compartment inside the cytoplasm, of anammox bacteria (e.g., Planctomycetes).

Assimilatory nitrate reduction, nitrate => ammonia (module M00531, complete in this genome):
Step 1: Nitrate <=> Nitrite. Nitrite + Acceptor + H2O <=> Nitrate + Reduced acceptor (R00798, EC 1.7.99.-). Catalysed by nitrate reductase / nitrite oxidoreductase, alpha subunit: EH164_10540; nitrate reductase / nitrite oxidoreductase, beta subunit: narH (EH164_10545); assimilatory nitrate reductase catalytic subunit: EH164_11605; nitrate reductase gamma subunit: narI (EH164_10555).
Step 2: Nitrite => Ammonia. Ammonia + 3 NAD+ + 2 H2O <=> Nitrite + 3 NADH + 3 H+ (R00787, EC 1.7.1.15, 1.7.1.4). Catalysed by nitrite reductase [NAD(P)H]: nirD (EH164_11600); nitrite reductase (NADH) large subunit: EH164_01680; nitrite reductase (NADH) small subunit: nirD (EH164_01675). Alternatively: Ammonia + 3 NADP+ + 2 H2O <=> Nitrite + 3 NADPH + 3 H+ (R00789, EC 1.7.1.4). Catalysed by nitrite reductase [NAD(P)H]: nirD.

Further reactions:
* Nitrate => Nitrite. Nitrate + Hydroquinone <=> Nitrite + Quinone + H2O (R09497, EC 1.7.5.1). Catalysed by nitrate reductase / nitrite oxidoreductase, alpha subunit: EH164_10540; nitrate reductase / nitrite oxidoreductase, beta subunit: narH; nitrate reductase gamma subunit: narI.
* Carbamoyl phosphate => Carbamate. ATP + Carbamate <=> ADP + Carbamoyl phosphate (R01395, EC 2.7.2.2). Catalysed by carbamate kinase: arcC (EH164_06790).
* Ammonia => L-Glutamine. ATP + L-Glutamate + Ammonia <=> ADP + Orthophosphate + L-Glutamine (R00253, EC 6.3.1.2). Catalysed by glutamine synthetase: EH164_22095.
* L-Glutamate <=> Ammonia. L-Glutamate + NADP+ + H2O <=> 2-Oxoglutarate + Ammonia + NADPH + H+ (R00248, EC 1.4.1.13, 1.4.1.4). Catalysed by glutamate dehydrogenase (NADP+): EH164_12965; glutamate synthase (NADPH) large chain: EH164_02350; glutamate synthase (NADPH) small chain: EH164_02345.
* L-Glutamine => L-Glutamate. 2 L-Glutamate + NADP+ <=> L-Glutamine + 2-Oxoglutarate + NADPH + H+ (R00114, EC 1.4.1.13). Catalysed by glutamate synthase (NADPH) large chain: EH164_02350; glutamate synthase (NADPH) small chain: EH164_02345.
* CO2 => HCO3-. HCO3- + H+ <=> CO2 + H2O (R10092, EC 4.2.1.1). Catalysed by carbonic anhydrase: EH164_13395, EH164_18385; carbonic anhydrase: EH164_02160.
* HCO3- + Cyanate => Carbamate. Cyanate + H+ + HCO3- <=> CO2 + Carbamate (R03546, EC 4.2.1.104). Catalysed by cyanate lyase: cynS (EH164_13400).
* Hydroxylamine => Ammonia. Ammonia + NAD+ + H2O <=> Hydroxylamine + NADH + H+ (R00143, EC 1.7.99.1). Catalysed by hydroxylamine reductase: EH164_14780.

Other genes on the map:
* EH164_10535: NarK family nitrate/nitrite MFS transporter [K02575]
* EH164_11585: nitrate ABC transporter substrate-binding protein [K15576]
* ntrB (EH164_11590): nitrate ABC transporter, permease protein [K15577]
* EH164_11595: ABC transporter ATP-binding protein [K15578; EC 7.3.2.4]

Compounds on the reference map, across all species:
Oxygen; CO2; Ammonia; L-Glutamate; Formate; L-Glutamine; Nitrite; Carbamoyl phosphate; Hydroxylamine; Nitrate; HCO3-; Formamide; Nitric oxide; Nitrogen; Nitrile; Nitrous oxide; Cyanate; Carbamate; Hydrazine; Nitroalkane

Modules complete in this genome:
* Assimilatory nitrate reduction, nitrate => ammonia (M00531)
* Dissimilatory nitrate reduction, nitrate => ammonia (M00530)

Related pathways:
* Arginine biosynthesis; Alanine, aspartate and glutamate metabolism; Cyanoamino acid metabolism; Glyoxylate and dicarboxylate metabolism; Methane metabolism; Other carbon fixation pathways
